One subsystem of AGORA2 Streptococcus mutans TCI 399, a genome-scale metabolic model of Streptococcus mutans TCI 399, version 2.01: 27 reactions and 27 genes.

- chorismate + L-glutamine => 4-amino-4-deoxychorismate + L-glutamate in the cytosol. 4-amino-4-deoxychorismate synthase (EC 2.6.1.85), encoded by K3W_RS0102385 or K3W_RS0102385.
- 4-amino-4-deoxychorismate => 4-Aminobenzoate + proton + Pyruvate in the cytosol. 4-aminobenzoate synthase (EC 4.1.3.38), encoded by WP_002262547.1.
- 2-Amino-4-hydroxy-6-hydroxymethyl-7,8-dihydropteridine + 4-Aminobenzoate => Dihydropteroate + Water in the cytosol. dihydropteroate synthase (EC 2.5.1.15), encoded by (K3W_RS0104325 or WP_002268764.1) or WP_002261938.1.
- ATP + Dihydropteroate + L-glutamate => ADP + 7,8-Dihydrofolate + proton + hydrogenphosphate in the cytosol. dihydrofolate synthase (EC 6.3.2.12), encoded by (K3W_RS0103765 or K3W_RS0104315) and (WP_002261989.1 or K3W_RS0103765 or K3W_RS0104315).
- 7,8-Dihydrofolate + Nicotinamide adenine dinucleotide phosphate <=> Folate + Nicotinamide adenine dinucleotide phosphate - reduced in the cytosol. dihydrofolate reductase (EC 1.5.1.3), encoded by K3W_RS0104230 or I6L88_RS04590.
- 7,8-Dihydrofolate + proton + Nicotinamide adenine dinucleotide phosphate - reduced <=> Nicotinamide adenine dinucleotide phosphate + 5,6,7,8-Tetrahydrofolate in the cytosol. Dihydrofolate Reductase (EC 1.5.1.3), encoded by I6L88_RS04590 or K3W_RS0104230.
- 5-formyltetrahydrofolate(2-) + L-glutamate <=> proton + N-Formyl-L-glutamate + 5,6,7,8-Tetrahydrofolate in the cytosol. 5-Formyltetrahydrofolate:L-glutamate N-formiminotransferase, encoded by fmt or K3W_RS0102125.
- ATP + L-glutamate + 5,6,7,8-Tetrahydrofolate => ADP + proton + hydrogenphosphate + Tetrahydrofolyl-[Glu](2) in the cytosol. TetrahydrofolateL-glutamate gamma-ligase (ADP-forming) (EC 6.3.2.17), encoded by (K3W_RS0103765 or K3W_RS0104315) and (WP_002261989.1 or K3W_RS0103765 or K3W_RS0104315).
- ATP + Formate + 5,6,7,8-Tetrahydrofolate => 10-Formyltetrahydrofolate + ADP + hydrogenphosphate in the cytosol. Formate-Tetrahydrofolate Ligase (EC 6.3.2.17), encoded by K3W_RS0104845 or I6L88_RS04055.
- 10-Formyltetrahydrofolate + ATP + 4 L-glutamate => 10-formyltetrahydrofolate-[Glu](5) + ADP + 3 Water + proton + hydrogenphosphate in the cytosol. Folylpolyglutamate Synthetase (10Fthf) (EC 6.3.2.17), encoded by (WP_002261989.1 or K3W_RS0103765 or K3W_RS0104315) and (K3W_RS0103765 or K3W_RS0104315).
- Water + 5,10-Methenyltetrahydrofolate <=> 10-Formyltetrahydrofolate + proton in the cytosol. Methenyltetrahydrofolate Cyclohydrolase (EC 3.5.4.9), encoded by (I6L88_RS04055 or K3W_RS0104845) or (K3W_RS0102565 and K3W_RS0102565).
- 5-Formiminotetrahydrofolate + L-glutamate <=> N-Formimidoyl-L-glutamate + proton + 5,6,7,8-Tetrahydrofolate in the cytosol. Glutamate formiminotransferase (EC 2.1.2.5) @ Glutamate formyltransferase, encoded by fmt or K3W_RS0102125.
- Glycine + Nicotinamide adenine dinucleotide + 5,6,7,8-Tetrahydrofolate => Carbon dioxide + 5,10-Methylenetetrahydrofolate + Nicotinamide adenine dinucleotide - reduced + Ammonium in the cytosol. Glycine Cleavage System (EC 2.1.2.10), encoded by WP_002263127.1 or K3W_RS0100195.
- 5-Methyltetrahydrofolate + Nicotinamide adenine dinucleotide phosphate <=> 2 proton + 5,10-Methylenetetrahydrofolate + Nicotinamide adenine dinucleotide phosphate - reduced in the cytosol. methylenetetrahydrofolate reductase NADPH2 (EC 1.5.1.20), encoded by K3W_RS0103930.
- 5,10-Methylenetetrahydrofolate + Nicotinamide adenine dinucleotide phosphate <=> 5,10-Methenyltetrahydrofolate + Nicotinamide adenine dinucleotide phosphate - reduced in the cytosol. Methylenetetrahydrofolate Dehydrogenase (NADP) (EC 1.5.1.5), encoded by K3W_RS0102565 and K3W_RS0102565.
- 5-formyltetrahydrofolate(2-) + proton <=> Water + 5,10-Methenyltetrahydrofolate in the cytosol. aminomethyltransferase, encoded by K3W_RS0100195 or WP_002263127.1.
- N2-Formyl-N1-(5-phospho-D-ribosyl)glycinamide + 2 proton + 5,6,7,8-Tetrahydrofolate <=> N1-(5-Phospho-D-ribosyl)glycinamide + Water + 5,10-Methenyltetrahydrofolate in the cytosol. rxn03005, encoded by K3W_RS0100195 or WP_002263127.1.
- 2-Amino-4-hydroxy-6-hydroxymethyl-7,8-dihydropteridine diphosphate + 4-Aminobenzoate => Dihydropteroate + Diphosphate in the cytosol. dihydropteroate synthase (EC 2.5.1.15), encoded by (WP_002268764.1 or K3W_RS0104325) or WP_002261938.1.
- 7,8-dihydroneopterin 3-triphosphate(4-) + 3 Water => Dihydroneopterin + 2 proton + 3 hydrogenphosphate in the cytosol. alkaline phosphatase (Dihydroneopterin) (EC 3.1.3.1), encoded by WP_002261929.1.
- Dihydroneopterin => 2-Amino-4-hydroxy-6-hydroxymethyl-7,8-dihydropteridine + glycolaldehyde in the cytosol. dihydroneopterin aldolase (EC 4.1.2.25), encoded by WP_002279645.1 or K3W_RS0104330.
- 2-Amino-4-hydroxy-6-hydroxymethyl-7,8-dihydropteridine + ATP => 2-Amino-4-hydroxy-6-hydroxymethyl-7,8-dihydropteridine diphosphate + AMP + proton in the cytosol. 2-amino-4-hydroxy-6-hydroxymethyldihydropteridine diphosphokinase (EC 2.7.6.3), encoded by K3W_RS0104335.
- meso-2,6-Diaminoheptanedioate + Water + Nicotinamide adenine dinucleotide phosphate <=> proton + L-2-Amino-6-oxopimelate + Nicotinamide adenine dinucleotide phosphate - reduced + Ammonium in the cytosol. Meso-diaminopimelate D-dehydrogenase (EC 1.4.1.16), encoded by WP_002263849.1.
- 5-formyltetrahydrofolate(2-) + ATP => ADP + 5,10-Methenyltetrahydrofolate + hydrogenphosphate in the cytosol. 5-Formethyltetrahydrofolate Cyclo-Ligase (EC 6.3.3.2), encoded by (WP_002268013.1 or K3W_RS0101375) or WP_002263214.1.
- GTP + Water => Formamidopyrimidine nucleoside triphosphate in the cytosol. GTP 7, 8-8, 9-Dihydrolase (EC 3.5.4.16), encoded by K3W_RS0104320.
- Formamidopyrimidine nucleoside triphosphate + Water => 2,5-Diaminopyrimidine nucleoside triphosphate + Formate + proton in the cytosol. Formamidopyrimidine Nucleoside Triphosphate 7, 8-8, 9-Dihydrolase (EC 3.5.4.16), encoded by K3W_RS0104320.
- 2,5-Diaminopyrimidine nucleoside triphosphate => 2,5-Diamino-6-(5-triphosphoryl-3,4-trihydroxy-2-oxopentyl)- amino-4-oxopyrimidine in the cytosol. GTP 7, 8-8, 9-Dihydrolase (EC 3.5.4.16), encoded by K3W_RS0104320.
- 7,8-dihydroneopterin 3-triphosphate(4-) + Water => 2,5-Diamino-6-(5-triphosphoryl-3,4-trihydroxy-2-oxopentyl)- amino-4-oxopyrimidine in the cytosol. 2-Amino-4-Hydroxy-6- (Erythro-1, 2, 3-Trihydroxypropyl) Dihydropteridine Triphosphate 7, 8-8, 9-Dihydrolase (EC 3.5.4.16), encoded by K3W_RS0104320.

Subsystem: Folate metabolism